One subsystem of 4_gapfilling_aucome (AuReMe/MeneVal), a genome-scale metabolic model of an organism or community that the file does not name: 4 reactions and 6 genes.

reaction | equation | compartment | EC | gene rule | PMID
1-deoxy-D-xylulose 5-phosphate synthase | H+ + pyruvate + D-glyceraldehyde 3-phosphate => 1-deoxy-D-xylulose 5-phosphate + CO2 | cytosol | - | c0531 | -
thiazole synthase | 1-deoxy-D-xylulose 5-phosphate + 2-iminoacetate + a thiocarboxylated-[ThiS sulfur-carrier protein] => 2-[(2R,5Z)-2-carboxy-4-methylthiazol-5(2H)-ylidene]ethyl phosphate + 2 H2O + a [ThiS sulfur-carrier protein] | cytosol | - | c4947 | -
Adenylyltransferase thiF | H+ + ATP + a [ThiS sulfur-carrier protein] => diphosphate + a carboxy-adenylated-[ThiS sulfur-carrier protein] | cytosol | - | c4949 | -
Cysteine desulfurase | L-cysteine + an [L-cysteine desulfurase]-L-cysteine => L-alanine + an [L-cysteine desulfurase]-S-sulfanyl-L-cysteine | cytosol | - | (c3381) or (c3056) or (c2075) | -

Genes: c0531, c4949, c3381, c3056, c2075, c4947

Subsystem: thiazole component of thiamine diphosphate biosynthesis II